Model Exported from COBRA Toolbox (emilpaulitz/PCM): Reactions with no subsystem
Organism: an organism or community that the file does not name
94 reactions and 176 genes.

1. glutathione:NAD+ oxidoreductase, EC 1.8.1.7
   NAD+ + 2 Glutathione ⇌ NADH + H+, proton + Glutathione disulfide  (chloroplast)
   Genes: LOC100836968

2. GTP:pyruvate 2-O-phosphotransferase, EC 2.7.1.40
   Guanosine diphosphate + Phosphoenolpyruvate + H+, proton → Pyruvate + Guanosine triphosphate  (chloroplast)
   Genes: (At1g32440 and At3g22960) or (At3g22960 and At5g52920)

3. pyruvate:[dihydrolipoyllysine-residue acetyltransferase]-lipoyllysine 2-oxidoreductase (decarboxylating, acceptor-acetylating), EC 1.2.4.1
   Pyruvate + H+, proton + Enzyme N6-(lipoyl)lysine → CO2, carbon dioxide + (R)-N6-(S8-acetyldihydrolipoyl)-L-lysine residue  (chloroplast)
   Genes: LOC100835788 or LOC100843225 or lcl_NC_016134.3_prot_XP_010237006.1_162 or lcl_NC_016135.3_prot_XP_003580308.1_218

4. formate:NADP+ oxidoreductase, EC 1.17.1.10
   NADP+ + Formate ⇌ NADPH + CO2, carbon dioxide  (chloroplast)
   Genes: lcl_NC_016132.3_prot_XP_003566997.1_6171
   Note: Evidence and GPR from Uniprot or BRENDA

5. 2-Acetolactate pyruvate-lyase (carboxylating), EC 2.2.1.6
   ThPP, Thiamine pyrophosphate + 2-Acetolactate ⇌ Pyruvate + 2-(alpha-Hydroxyethyl)thiamine diphosphate  (chloroplast)
   Genes: LOC100828918 or LOC100838649

6. (S)-2-Aceto-2-hydroxybutanoate pyruvate-lyase (carboxylating), EC 2.2.1.6
   H+, proton + 2-Oxobutanoate + 2-(alpha-Hydroxyethyl)thiamine diphosphate ⇌ ThPP, Thiamine pyrophosphate + (S)-2-Aceto-2-hydroxybutanoate  (chloroplast)
   Genes: LOC100828918 or LOC100838649

7. CTP:pyruvate 2-O-phosphotransferase, EC 2.7.1.40
   Phosphoenolpyruvate + H+, proton + CDP → Pyruvate + Cytidine triphosphate  (chloroplast)
   Genes: (At1g32440 and At3g22960) or (At3g22960 and At5g52920)

8. CTP:D-fructose-6-phosphate 1-phosphotransferase, EC 2.7.1.11
   Cytidine triphosphate + H+, proton + D-Fructose 6-phosphate → CDP + Fructose 1,6-bisphosphate  (chloroplast)
   Genes: LOC100837013

9. UTP:pyruvate 2-O-phosphotransferase, EC 2.7.1.40
   Uridine diphosphate + Phosphoenolpyruvate + H+, proton → Pyruvate + Uridine triphosphate  (chloroplast)
   Genes: (At1g32440 and At3g22960) or (At3g22960 and At5g52920)

10. UTP:D-fructose-6-phosphate 1-phosphotransferase, EC 2.7.1.11
   Uridine triphosphate + H+, proton + D-Fructose 6-phosphate → Uridine diphosphate + Fructose 1,6-bisphosphate  (chloroplast)
   Genes: LOC100837013

11. ITP:pyruvate 2-O-phosphotransferase, EC 2.7.1.40
   Phosphoenolpyruvate + 2 H+, proton + IDP → Pyruvate + ITP  (chloroplast)
   Genes: (At1g32440 and At3g22960) or (At3g22960 and At5g52920)

12. ITP:D-glucose 6-phosphotransferase, EC 2.7.1.1
   Glucose + ITP → D-Glucose 6-phosphate + IDP  (chloroplast)
   Genes: LOC100835291

13. ITP:D-fructose-6-phosphate 1-phosphotransferase, EC 2.7.1.11
   ITP + D-Fructose 6-phosphate → IDP + Fructose 1,6-bisphosphate  (chloroplast)
   Genes: LOC100837013

14. dATP:pyruvate 2-O-phosphotransferase, EC 2.7.1.40
   Phosphoenolpyruvate + H+, proton + dADP → Pyruvate + dATP  (chloroplast)
   Genes: (At1g32440 and At3g22960) or (At3g22960 and At5g52920)

15. dATP:D-glucose 6-phosphotransferase, EC 2.7.1.1
   Glucose + H+, proton + dATP → D-Glucose 6-phosphate + dADP  (chloroplast)
   Genes: LOC100835291

16. dATP:D-glucosamine 6-phosphotransferase, EC 2.7.1.1
   H+, proton + dATP + D-Glucosamine → dADP + D-Glucosamine 6-phosphate  (chloroplast)
   Genes: LOC100835291 or lcl_NC_016132.3_prot_XP_003568072.2_2860 or lcl_NC_016132.3_prot_XP_003569773.1_6594 or lcl_NC_016135.3_prot_XP_003580531.1_274 or lcl_NC_016135.3_prot_XP_014751399.1_275

17. 5,10-Methenyltetrahydrofolate 5-hydrolase (decyclizing), EC 3.5.4.9
   H2O, water + 5,10-Methenyltetrahydrofolate ⇌ H+, proton + 10-Formyltetrahydrofolate  (chloroplast)
   Genes: LOC100830842

18. beta-D-Glucose 6-phosphate ketol-isomerase, EC 5.3.1.9
   2 H+, proton + beta-D-glucose 6-phosphate ⇌ D-Fructose 6-phosphate  (chloroplast)
   Genes: LOC100828035 or lcl_NC_016134.3_prot_XP_003578256.1_4282

19. L-glutamate:ferredoxin oxidoreductase (deaminating), EC 1.4.7.1
   Ammonia + alpha-Ketoglutarate, 2-Oxoglutarate + 2 H+, proton + 2 Reduced ferredoxin → H2O, water + Glutamate + 2 Oxidized ferredoxin  (chloroplast)
   Genes: LOC100844360

20. L-histidinol:NAD+ oxidoreductase, EC 1.1.1.23
   H2O, water + 2 NAD+ + L-histidinol → 2 NADH + 2 H+, proton + L-Histidine  (chloroplast)
   Note: Imported from aragem model, gpr from Uniprot

21. tRNA (N6-dimethylallyladenosine):sulfur-donor,S-adenosyl-L-methionine C2-methylthiotransferase, EC 2.8.4.3
   NADPH + 2 S-Adenosylmethionine + tRNA containing 6-isopentenyladenosine + Sulfur donor ⇌ NADP+ + Adenosylhomocysteine + L-Methionine + H+, proton + 5'-Deoxyadenosine + 2-Methylthio-N6-dimethylallyladenine in tRNA  (chloroplast)
   Genes: LOC100821965

22. R10646, EC 2.8.4.3
   NADPH + S-Adenosylmethionine + tRNA containing 6-isopentenyladenosine + Sulfur donor ⇌ NADP+ + L-Methionine + 5'-Deoxyadenosine + 2-Thio-N6-dimethylallyladenine in tRNA  (chloroplast)
   Genes: LOC100821965

23. L-methionine:thioredoxin-disulfide S-oxidoreductase, EC 1.8.4.11
   H2O, water + L-Methionine + Thioredoxin disulfide ⇌ Thioredoxin + L-Methionine (S)-S-oxide  (chloroplast)
   Genes: LOC100824310

24. O3-acetyl-L-serine:thiosulfate 2-amino-2-carboxyethyltransferase (reducing, L-cysteine-forming);, EC 2.5.1.47
   O-Acetyl-L-serine + Thiosulfate + Thioredoxin ⇌ Acetate + 2 H+, proton + Sulfite + Cysteine + Thioredoxin disulfide  (chloroplast)
   Genes: LOC100830914 or LOC100839817 or lcl_NC_016132.3_prot_XP_003568980.1_589

25. R10647, EC 2.8.4.3
   S-Adenosylmethionine + 2-Thio-N6-dimethylallyladenine in tRNA ⇌ Adenosylhomocysteine + H+, proton + 2-Methylthio-N6-dimethylallyladenine in tRNA  (chloroplast)
   Genes: LOC100821965

26. ATP:HCO3- phosphotransferase, EC 6.3.5.5
   Adenosine 5-triphosphate + 2 H+, proton + Bicarbonate → Adenosine 5-diphosphate + Carboxyphosphate  (chloroplast)
   Genes: LOC100834202 or lcl_NC_016132.3_prot_XP_003569229.1_5484

27. ADP-glucose:D-fructose 2-alpha-D-glucosyltransferase, EC 2.4.1.13
   Adenosine 5-diphosphate + H+, proton + Sucrose → ADP-Glucose + D-Fructose  (chloroplast)
   Genes: LOC100821418
   Note: Evidence and GPR from Uniprot or BRENDA

28. ATP:D-fructose 6-phosphotransferase, EC 2.7.1.1, 2.7.1.4
   Adenosine 5-triphosphate + H+, proton + D-Fructose → Adenosine 5-diphosphate + D-Fructose 6-phosphate  (chloroplast)
   Genes: LOC100835291
   Note: Imported from aragem model, gpr from Uniprot

29. ADP:D-ribose-5-phosphate adenylyltransferase, EC 2.7.7.35
   Adenosine 5-diphosphate + 3 H+, proton + D-Ribose 5-phosphate → Orthophosphate + ADP-ribose  (chloroplast)
   Genes: unknown gene
   Note: Evidence and GPR from Uniprot or BRENDA

30. ADP aminohydrolase, EC 3.5.4.17, 3.5.4.7
   H2O, water + Adenosine 5-diphosphate + 4 H+, proton → Ammonia + IDP  (chloroplast)
   Genes: Potri.006G102000 or Potri.016G119300
   Note: Evidence and GPR from Uniprot or BRENDA

31. R10949, EC 6.3.5.5
   Ammonia + Carboxyphosphate → Orthophosphate + 3 H+, proton + Carbamate  (chloroplast)
   Genes: LOC100834202 or lcl_NC_016132.3_prot_XP_003569229.1_5484

32. adomet-dependent methyltransferase, EC 2.1.1.-
   S-Adenosylmethionine + Tetrahydropteroyltri-L-glutamate ⇌ Adenosylhomocysteine + H+, proton + 5-Methyltetrahydropteroyltri-L-glutamate  (chloroplast)
   Note: see doi.org/10.1074/jbc.M313250200

33. Dihydrolipoamide:NAD+ oxidoreductase, EC 1.8.1.4
   NAD+ + Dihydrolipoamide ⇌ NADH + H+, proton + Lipoamide  (chloroplast)
   Genes: AT1G48030 and AT2G35370 and lcl_NC_016132.3_prot_XP_003569669.1_6378 and lcl_NC_016135.3_prot_XP_003580582.1_2848

34. dGTP:pyruvate 2-O-phosphotransferase, EC 2.7.1.40
   Phosphoenolpyruvate + 2 H+, proton + dGDP → Pyruvate + dGTP  (chloroplast)
   Genes: (At1g32440 and At3g22960) or (At3g22960 and At5g52920)

35. D-O-Phosphoserine phosphohydrolase, EC 3.1.3.3
   H2O, water + O-Phospho-D-serine ⇌ Orthophosphate + 2 H+, proton + D-Serine  (chloroplast)
   Genes: LOC100837518 or LOC100846637

36. protein N6-(dihydrolipoyl)lysine:NAD+ oxidoreductase, EC 1.8.1.4
   NAD+ + [Protein]-N6-[(R)-dihydrolipoyl]-L-lysine ⇌ NADH + H+, proton + Protein N6-(lipoyl)lysine  (chloroplast)
   Genes: AT1G48030 and AT2G35370 and lcl_NC_016132.3_prot_XP_003569669.1_6378 and lcl_NC_016135.3_prot_XP_003580582.1_2848

37. magnesium-protoporphyrin-IX 13-monomethyl ester,NADPH:oxygen oxidoreductase (hydroxylating), EC 1.14.13.81
   3 NADPH + 3 O2, oxygen + 2 H+, proton + Magnesium protoporphyrin monomethyl ester → 5 H2O, water + 3 NADP+ + Divinylprotochlorophyllide  (chloroplast)
   Genes: lcl_NC_016132.3_prot_XP_003567276.1_1673
   Note: Imported from aragem model, gpr from Uniprot

38. rxn03005, EC 2.1.2.2
   H2O, water + 5,10-Methenyltetrahydrofolate + 5-phosphoribosylglycineamide → 2 H+, proton + 5,6,7,8-Tetrahydrofolate + 5-phosphoribosyl-formylglycinamide  (chloroplast)
   Note: Imported from aragem model, gpr from Uniprot

39. octanoyl-[acp]:protein N6-octanoyltransferase, EC 2.3.1.181
   [FA0706] 8:0-acp [Octanoyl-(acyl-carrier-protein)] + [Lipoyl-carrier protein]-L-lysine ⇌ H+, proton + holo-[acyl-carrier-protein] + [Protein]-N6-(octanoyl)-L-lysine  (chloroplast)
   Genes: LOC100840125

40. ATP:D-glucosamine 6-phosphotransferase, EC 2.7.1.1
   Adenosine 5-triphosphate + H+, proton + D-Glucosamine → Adenosine 5-diphosphate + D-Glucosamine 6-phosphate  (chloroplast)
   Genes: LOC100835291 or lcl_NC_016132.3_prot_XP_003568072.2_2860 or lcl_NC_016132.3_prot_XP_003569773.1_6594 or lcl_NC_016135.3_prot_XP_003580531.1_274 or lcl_NC_016135.3_prot_XP_014751399.1_275

41. 5,6-dihydro-5-fluorouracil:NADP+ 5-oxidoreductase, EC 1.3.1.2
   NADPH + H+, proton + 5-FU ⇌ NADP+ + 5,6-Dihydro-5-fluorouracil  (chloroplast)
   Genes: LOC100844077 or lcl_NC_016133.3_prot_XP_003570686.1_8347

42. 4-hydroxy-2,5-dimethylfuran-3(2H)-one:NADP+ oxidoreductase, EC 1.3.1.105
   NADP+ + 4-Hydroxy-2,5-dimethylfuran-3(2H)-one ⇌ NADPH + H+, proton + 4-Hydroxy-5-methyl-2-methylenefuran-3(2H)-one  (chloroplast)
   Genes: LOC100825430

43. phenethylamine:oxygen oxidoreductase (deaminating), EC 1.4.3.21, 1.4.3.4
   H2O, water + O2, oxygen + H+, proton + Phenethylamine → Ammonia + Hydrogen peroxide + Phenylacetaldehyde  (chloroplast)
   Genes: lcl_NC_011032.1_prot_YP_002000495.1_29 or lcl_NC_016133.3_prot_XP_024317467.1_3604
   Note: Evidence and GPR from Uniprot or BRENDA

44. N,N-dimethylaniline,NADPH:oxygen oxidoreductase (N-oxide-forming), EC 1.14.13.8
   NADPH + O2, oxygen + H+, proton + N,N-Dimethylaniline → H2O, water + NADP+ + N,N-Dimethylaniline N-oxide  (chloroplast)
   Genes: lcl_NC_016132.3_prot_XP_003566997.1_6171 or lcl_NC_016132.3_prot_XP_003567497.2_1717 or lcl_NC_016132.3_prot_XP_003567656.1_1933 or lcl_NC_016132.3_prot_XP_003568887.1_4642 or lcl_NC_016132.3_prot_XP_014755371.1_4641 or lcl_NC_016132.3_prot_XP_024315267.1_1716
   Note: Evidence and GPR from Uniprot or BRENDA

45. glutathione: 5-HPETE oxidoreductase, EC 1.11.1.12
   2 Glutathione + 5(S)-HPETE ⇌ H2O, water + Glutathione disulfide + 5(S)-HETE  (chloroplast)
   Genes: LOC100829599

46. glutathione: 15-HPETE oxidoreductase, EC 1.11.1.12
   2 Glutathione + 15(S)-HPETE ⇌ H2O, water + Glutathione disulfide + (15S)-15-Hydroxy-5,8,11-cis-13-trans-eicosatetraenoate  (chloroplast)
   Genes: LOC100829599

47. sucrose alpha-glucohydrolase, EC 3.2.1.20, 3.2.1.26, 3.2.1.48
   H2O, water + Sucrose → alpha-D-Glucose + beta-D-Fructose  (chloroplast)
   Genes: LOC100824983 or lcl_NC_016135.3_prot_XP_003579686.1_983
   Note: Imported from aragem model, gpr from Uniprot

48. glycerol-1-phosphate phosphohydrolase, EC 3.1.3.21
   H2O, water + DL-Glycerol 1-phosphate → Orthophosphate + 2 H+, proton + Glycerol  (chloroplast)
   Genes: LOC100825118
   Note: Imported from aragem model, gpr from Uniprot

49. 3-methylbutanol:NAD(P) oxidoreductase, EC 1.1.1.265
   NAD+ + 3-Methylbutanol ⇌ NADH + H+, proton + 3-Methylbutanal  (chloroplast)
   Genes: lcl_NC_016133.3_prot_XP_003572547.1_6037 or lcl_NC_016133.3_prot_XP_003575150.1_6382 or lcl_NC_016133.3_prot_XP_024317374.1_6381 or lcl_NC_016133.3_prot_XP_024317539.1_6036 or lcl_NC_016135.3_prot_XP_003579583.1_728
   Note: Evidence and GPR from Uniprot or BRENDA

50. diamine oxidase, EC 1.4.3.21
   H2O, water + O2, oxygen + H+, proton + Cadaverine → Ammonia + Hydrogen peroxide + 5-Aminopentanal  (chloroplast)
   Genes: lcl_NC_011032.1_prot_YP_002000495.1_29 or lcl_NC_016133.3_prot_XP_024317467.1_3604
   Note: Evidence and GPR from Uniprot or BRENDA

51. phenylpyruvate:oxygen oxidoreductase (hydroxylating,decarboxylating), EC 1.13.11.27
   O2, oxygen + H+, proton + Phenylpyruvate → CO2, carbon dioxide + 2-Hydroxyphenylacetate  (chloroplast)
   Genes: GRMZM2G081268_T02.CDS or GRMZM2G081268_T01.CDS or GRMZM2G076006_T02.CDS or GRMZM2G081268_T03.CDS or GRMZM2G076006_T01.CDS or GRMZM2G076006_T03.CDS or GRMZM2G088396_T01.CDS or GRMZM2G181192_T03.CDS or GRMZM2G181192_T02.CDS or GRMZM2G181192_T01.CDS or GRMZM2G310172_T01.CDS or GRMZM2G374213_T01.CDS
   Note: Evidence and GPR from Uniprot or BRENDA

52. L-glutamine:phenylpyruvate aminotransferase, EC 2.6.1.64
   Glutamine + H+, proton + Phenylpyruvate ⇌ Phenylalanine + 2-Oxoglutaramate  (chloroplast)
   Genes: unknown gene
   Note: Evidence and GPR from Uniprot or BRENDA

53. phenylpyruvate keto-enol-isomerase, EC 5.3.2.1
   H+, proton + Phenylpyruvate ⇌ 2-Hydroxy-3-phenylpropenoate  (chloroplast)
   Genes: Potri.T092400 or Potri.016G127300 or Potri.016G126700 or Potri.006G104500 or Potri.006G104800 or Potri.T091800 or Potri.006G104600 or Potri.016G126600 or Potri.T091950 or Potri.T091700 or Potri.006G075100 or Potri.016G126500 or Potri.018G142000 or Potri.016G126800
   Note: Evidence and GPR from Uniprot or BRENDA

54. D-amino-acid:oxygen oxidoreductase (deaminating), EC 1.4.3.3
   H2O, water + O2, oxygen + H+, proton + D-Amino acid → Ammonia + Hydrogen peroxide + 2-Oxo acid  (chloroplast)
   Genes: Potri.005G060500 or Potri.003G041100
   Note: Evidence and GPR from Uniprot or BRENDA

55. cinnamyl-alcohol:NADP+ oxidoreductase, EC 1.1.1.195
   NADPH + H+, proton + Cinnamaldehyde ⇌ NADP+ + Cinnamyl alcohol  (chloroplast)
   Genes: Potri.005G243700 or Potri.016G078300 or Potri.009G063400 or Potri.009G057700 or Potri.009G057800 or Potri.001G256400 or Potri.009G057500 or Potri.T161300 or Potri.016G023300 or Potri.009G063300 or Potri.T149300 or Potri.006G199100 or Potri.007G049200 or Potri.001G300000 or Potri.016G065300 or Potri.006G024250 or Potri.009G062800 or Potri.001G268600 or Potri.009G052000 or Potri.009G095800 or Potri.009G057600 or Potri.009G063100 or Potri.009G062901
   Note: Evidence and GPR from Uniprot or BRENDA

56. 2-alpha-L-fucopyranosyl-beta-D-galactoside fucohydrolase, EC 3.2.1.63
   H2O, water + Methyl-2-alpha-L-fucopyranosyl-beta-D-galactoside → L-Fucose + Methyl beta-D-galactoside  (chloroplast)
   Genes: Potri.001G299000 or Potri.009G093500 or Potri.001G298900 or Potri.009G093800 or Potri.009G093900
   Note: Evidence and GPR from Uniprot or BRENDA

57. sugar-phosphate phosphohydrolase, EC 3.1.3.23
   H2O, water + Sugar phosphate → Orthophosphate + Sugar  (chloroplast)
   Genes: Potri.015G088500 or Potri.018G057500
   Note: Evidence and GPR from Uniprot or BRENDA

58. O-acetyl-ADP-D-ribose carboxylesterase, EC 3.1.1.106
   H2O, water + O-Acetyl-ADP-ribose → Acetate + H+, proton + ADP-ribose  (chloroplast)
   Genes: Potri.013G092700
   Note: Evidence and GPR from Uniprot or BRENDA

59. fatty acylamide amidohydrolase, EC 3.5.1.99
   H2O, water + Anandamide → Arachidonate + Ethanolamine  (chloroplast)
   Genes: Potri.001G285900 or Potri.005G070300 or Potri.007G098600
   Note: Evidence and GPR from Uniprot or BRENDA

60. arachidonate:oxygen 12-oxidoreductase, EC 1.13.11.31
   O2, oxygen + Arachidonate → 12(S)-HPETE  (chloroplast)
   Genes: lcl_NC_016135.3_prot_XP_010239962.1_1288
   Note: Evidence and GPR from Uniprot or BRENDA

61. L-methionine:glyoxylate aminotransferase, EC 2.6.1.73
   L-Methionine + Glyoxylate → Glycine + 4-Methylthio-2-oxobutanoic acid  (chloroplast)
   Genes: lcl_NC_016132.3_prot_XP_003564718.1_7592 or lcl_NC_016132.3_prot_XP_003568386.2_3484
   Note: Evidence and GPR from Uniprot or BRENDA

62. dihydrosanguinarine:NAD+ oxidoreductase, EC 1.3.1.107
   NAD+ + Dihydrosanguinarine ⇌ NADH + Sanguinarine  (chloroplast)
   Genes: LOC100824992

63. dihydrosanguinarine:NADP+ oxidoreductase, EC 1.3.1.107
   NADP+ + Dihydrosanguinarine ⇌ NADPH + Sanguinarine  (chloroplast)
   Genes: LOC100824992

64. dihydrochelirubine:NAD+ oxidoreductase, EC 1.3.1.107
   NAD+ + Dihydrochelirubine ⇌ NADH + Chelirubine  (chloroplast)
   Genes: LOC100824992

65. dihydrochelirubine:NADP+ oxidoreductase, EC 1.3.1.107
   NADP+ + Dihydrochelirubine ⇌ NADPH + Chelirubine  (chloroplast)
   Genes: LOC100824992

66. rxn03567, EC 1.3.1.-
   NAD+ + cis-2,3-Dihydrodiol 1,1,1-trichloro-2,2-bis(4'-chlorophenyl)ethane → NADH + H+, proton + 2,3-Dihydroxy-1,1,1-trichloro-2,2-bis(4'-chlorophenyl)ethane  (chloroplast)
   Genes: lcl_NC_016133.3_prot_XP_003570686.1_8347 or lcl_NC_016135.3_prot_XP_010240614.1_3395
   Note: Imported from aragem model, gpr from Uniprot

67. rxn03568, EC 1.3.1.-
   NADP+ + cis-2,3-Dihydrodiol 1,1,1-trichloro-2,2-bis(4'-chlorophenyl)ethane → NADPH + H+, proton + 2,3-Dihydroxy-1,1,1-trichloro-2,2-bis(4'-chlorophenyl)ethane  (chloroplast)
   Genes: lcl_NC_016133.3_prot_XP_003570686.1_8347 or lcl_NC_016135.3_prot_XP_010240614.1_3395
   Note: Imported from aragem model, gpr from Uniprot

68. geranylgeranyl-diphosphate:geranylgeranyl-diphosphate geranylgeranyltransferase, EC 2.5.1.32
   2 Geranylgeranyl_diphosphate → 2 Diphosphate, Pyrophosphate + all-trans-Phytoene  (chloroplast)
   Genes: LOC100831790
   Note: Imported from aragem model, gpr from Uniprot

69. sedoheptulose-7-phosphate:D-glyceraldehyde-3-phosphate glycolaldehydetransferase;, EC 2.2.1.1
   D-Ribose 5-phosphate + Aminofructose 6-phosphate ⇌ Sedoheptulose 7-phosphate + Iminoerythrose 4-phosphate  (chloroplast)
   Genes: LOC100841910

70. ATP:Sedoheptulose 7-phosphate 1-phosphotransferase, EC 2.7.1.11
   Adenosine 5-triphosphate + Sedoheptulose 7-phosphate → Adenosine 5-diphosphate + H+, proton + Sedoheptulose 1,7-bisphosphate  (chloroplast)
   Genes: LOC100837013

71. Peptidylproline cis-trans-isomerase, EC 5.2.1.8
   Peptidylproline (omega=180) ⇌ Peptidylproline (omega=0)  (chloroplast)
   Genes: LOC100822451 or LOC100833581 or LOC100837183 or LOC100838780 or LOC100840120 or lcl_NC_016132.3_prot_XP_003569145.1_5298

72. NDP-glucose:D-fructose 2-alpha-D-glucosyltransferase, EC 2.4.1.13
   NDP-glucose + D-Fructose → NDP + Sucrose  (chloroplast)
   Genes: LOC100821418
   Note: Evidence and GPR from Uniprot or BRENDA

73. methanol:NAD+ oxidoreductase, EC 1.1.1.244
   NAD+ + Methanol → NADH + H+, proton + Formaldehyde  (chloroplast)
   Genes: lcl_NC_011032.1_prot_YP_002000469.2_3
   Note: Evidence and GPR from Uniprot or BRENDA

74. 5-formyltetrahydrofolate cyclo-ligase (ADP-forming), EC 6.3.3.2
   Adenosine 5-triphosphate + Folinic acid → Adenosine 5-diphosphate + Orthophosphate + 2 H+, proton + 5,10-Methenyltetrahydrofolate  (chloroplast)
   Genes: lcl_NC_016134.3_prot_XP_003578862.1_5740 or lcl_NC_016134.3_prot_XP_014758554.1_5741 or lcl_NC_016134.3_prot_XP_024319107.1_5737 or lcl_NC_016134.3_prot_XP_024319108.1_5738 or lcl_NC_016134.3_prot_XP_024319109.1_5739
   Note: Evidence and GPR from Uniprot or BRENDA

75. 5,10-methylenetetrahydrofolate:NADP+ oxidoreductase, EC 1.5.1.5
   NADP+ + 5,10-Methylenetetrahydrofolate ⇌ NADPH + 5,10-Methenyltetrahydrofolate  (chloroplast)
   Genes: LOC100830842

76. cyclopentanol:NAD+ oxidoreductase, EC 1.1.1.163
   NAD+ + Cyclopentanol → NADH + H+, proton + Cyclopentanone  (chloroplast)
   Genes: lcl_NC_016133.3_prot_XP_014756368.1_3782 or lcl_NC_016133.3_prot_XP_014756369.1_3783 or lcl_NC_016133.3_prot_XP_014756370.1_3784 or lcl_NC_016133.3_prot_XP_014756371.1_3785 or lcl_NC_016133.3_prot_XP_024316385.1_3780 or lcl_NC_016133.3_prot_XP_024316386.1_3781 or lcl_NC_016135.3_prot_XP_014751413.1_1515
   Note: Evidence and GPR from Uniprot or BRENDA

77. (S)-propane-1,2-diol:NAD+ oxidoreductase, EC 1.1.1.77
   NAD+ + (S)-Propane-1,2-diol → NADH + H+, proton + (S)-Lactaldehyde  (chloroplast)
   Genes: lcl_NC_011032.1_prot_YP_002000469.2_3
   Note: Evidence and GPR from Uniprot or BRENDA

78. 5-methyltetrahydrofolate:NADP+ oxidoreductase, EC 1.5.1.20, 1.5.1.53
   NADP+ + 5-Methyltetrahydrofolate → NADPH + 3 H+, proton + 5,10-Methylenetetrahydrofolate  (chloroplast)
   Genes: unknown gene
   Note: Evidence and GPR from Uniprot or BRENDA

79. valine:(S)-3-methyl-2-oxopentanoate aminotransferase, EC 2.6.1.32
   L-Valine + (S)-3-Methyl-2-oxopentanoic acid → H+, proton + 3-Methyl-2-oxobutanoate + L-Isoleucine  (chloroplast)
   Genes: unknown gene
   Note: Evidence and GPR from Uniprot or BRENDA

80. D-alanine:D-alanine ligase (ADP-forming), EC 6.3.2.4
   Adenosine 5-triphosphate + 2 D-Alanine → Adenosine 5-diphosphate + Orthophosphate + H+, proton + D-Alanyl-D-alanine  (chloroplast)
   Genes: unknown gene
   Note: Evidence and GPR from Uniprot or BRENDA

81. rxn11637
   NADPH + 3'-Phosphoadenylyl selenate → NADP+ + H+, proton + Selenite + Adenosine 3',5'-bisphosphate  (chloroplast)
   Genes: unknown gene
   Note: Evidence and GPR from Uniprot or BRENDA

82. 2-acetolactate methylmutase, EC 5.4.99.3
   2-Acetolactate → 3-Hydroxy-3-methyl-2-oxobutanoic acid  (chloroplast)
   Genes: GRMZM2G004382_T02.CDS or GRMZM2G004382_T01.CDS
   Note: Evidence and GPR from Uniprot or BRENDA

83. 4-hydroxy-2-oxo-heptandioate succinate-semialdehyde-lyase (pyruvate-forming), EC 4.1.2.52
   4-Hydroxy-2-oxo-heptanedioate → Pyruvate + H+, proton + Succinate semialdehyde  (chloroplast)
   Note: Evidence and GPR from Uniprot or BRENDA

84. L-alanyl-D-glutamate epimerase, EC 5.1.1.20
   L-Alanyl-D-glutamate → L-Alanyl-L-glutamate  (chloroplast)
   Genes: Potri.012G054200
   Note: Evidence and GPR from Uniprot or BRENDA

85. R11946, EC 1.13.11.18
   O2, oxygen + S-Sulfanylglutathione → S-Sulfinatoglutathione  (chloroplast)
   Genes: Potri.005G204800 or Potri.001G380100
   Note: Evidence and GPR from Uniprot or BRENDA

86. 1-palmitoylglycerol-3-phosphate:NADP+ oxidoreductase, EC 1.1.1.101
   NADP+ + 1-Palmitoylglycerol 3-phosphate → NADPH + H+, proton + Palmitoylglycerone phosphate  (chloroplast)
   Genes: Potri.007G007300 or Potri.005G080900 or Potri.007G086600
   Note: Evidence and GPR from Uniprot or BRENDA

87. UDPglucose:scopoletin O-beta-D-glucosyltransferase, EC 2.4.1.128
   UDP-Glucose + Scopoletin → Uridine diphosphate + H+, proton + Scopolin  (chloroplast)
   Genes: Potri.005G008100 or Potri.001G303700 or Potri.001G303000 or Potri.009G098966 or Potri.005G036100 or Potri.009G098400 or Potri.001G303600 or Potri.014G024900 or Potri.001G303200 or Potri.001G302300 or Potri.001G302400 or Potri.009G099032 or Potri.001G303300
   Note: Evidence and GPR from Uniprot or BRENDA

88. UDPglucose:salicyl-alcohol beta-D-glucosyltransferase, EC 2.4.1.172
   UDP-Glucose + Salicyl alcohol → Uridine diphosphate + H+, proton + Salicin  (chloroplast)
   Note: Evidence and GPR from Uniprot or BRENDA

89. 4-coumaroyl-CoA:agmatine N4-coumaroyltransferase, EC 2.3.1.64
   Agmatine + p-Coumaroyl-CoA → CoA + 4 H+, proton + p-Coumaroylagmatine  (chloroplast)
   Note: Evidence and GPR from Uniprot or BRENDA

90. L-lysine:NAD+ 6-oxidoreductase (deaminating), EC 1.4.1.18
   NAD+ + Lysine → NADH + Ammonia + H+, proton + (S)-2,3,4,5-Tetrahydropyridine-2-carboxylate  (chloroplast)
   Note: Evidence and GPR from Uniprot or BRENDA

91. (5Z,13E)-(15S)-9alpha,11alpha-epidioxy-15-hydroxyprosta-5,13- dienoate E-isomerase, EC 5.3.99.3
   Prostaglandin H2 → Prostaglandin E2  (chloroplast)
   Genes: Potri.005G242500 or Potri.002G019100 or Potri.012G046600 or Potri.015G038300
   Note: Evidence and GPR from Uniprot or BRENDA

92. (5Z,13E)-(15S)-9alpha,11alpha-epidioxy-15-hydroxyprosta-5,13-thromboxane-A2-isomerase, EC 5.3.99.5
   Prostaglandin H2 → Thromboxane A2  (chloroplast)
   Genes: Potri.006G226700 or Potri.018G062100
   Note: Evidence and GPR from Uniprot or BRENDA

93. benzoyl-CoA:anthranilate N-benzoyltransferase, EC 2.3.1.144
   Anthranilate + Benzoyl-CoA → CoA + 3 H+, proton + N-Benzoylanthranilate  (chloroplast)
   Note: Evidence and GPR from Uniprot or BRENDA

94. acetyl-CoA:kanamycin-B N6'-acetyltransferase, EC 2.3.1.82
   [FA0705] CoA 2:0 [Acetyl coenzyme A] + Kanamycin B → CoA + N6'-Acetylkanamycin-B  (chloroplast)
   Genes: Potri.007G054200 or Potri.008G039300 or Potri.010G144700
   Note: Evidence and GPR from Uniprot or BRENDA